Transport in [Clostridium] aminophilum
Subsystem of [Clostridium]_aminophilum_RFS29_SEED_model (elenagasl/regolith-fertilization-models), a genome-scale metabolic model of [Clostridium] aminophilum. It holds 70 reactions and 36 genes.
The model file names no subsystems; reactions are grouped by the subsystem or pathway that their identifiers have in BiGG, VMH, KEGG or MetaCyc, so a group may be only a fragment of its pathway.

- H+ [extracellular_0] + Fumarate [extracellular_0] ⇌ H+ [cytosol_0] + Fumarate [cytosol_0]. Transport of dicarboxylates extracellular (EC 2.A.56.-.-), encoded by fig|1526.33.peg.1840 or fig|1526.33.peg.426 or fig|1526.33.peg.498.
- Succinate [extracellular_0] + H+ [extracellular_0] ⇌ Succinate [cytosol_0] + H+ [cytosol_0]. Transport of succinate extracellular (EC 2.A.56.-.-), encoded by fig|1526.33.peg.426 or fig|1526.33.peg.1840 or fig|1526.33.peg.498.
- H2O [cytosol_0] + ATP [cytosol_0] + L-methionine R-oxide [extracellular_0] → ADP [cytosol_0] + Phosphate [cytosol_0] + H+ [cytosol_0] + L-methionine R-oxide [cytosol_0]. L-methionine R-oxide transport via ABC system, encoded by unknown gene and fig|1526.33.peg.1271 and fig|1526.33.peg.1272.
- H2O [cytosol_0] + ATP [cytosol_0] + Pb [cytosol_0] → ADP [cytosol_0] + Phosphate [cytosol_0] + H+ [cytosol_0] + Pb [extracellular_0]. Lead (Pb+2) ABC transporter, encoded by fig|1526.33.peg.779 or fig|1526.33.peg.14 or fig|1526.33.peg.615.
- Phosphoenolpyruvate [cytosol_0] + Salicin [extracellular_0] ⇌ Pyruvate [cytosol_0] + Salicin-6P [cytosol_0]. salicin transport via PEP:Pyr PTS, encoded by unknown gene and fig|1526.33.peg.1388 and unknown genes.
- Phosphoenolpyruvate [cytosol_0] + GLUM [extracellular_0] ⇌ Pyruvate [cytosol_0] + D-Glucosamine phosphate [cytosol_0]. D-glucosamine transport via PEP:Pyr PTS, encoded by unknown gene and fig|1526.33.peg.1388.
- Phosphoenolpyruvate [cytosol_0] + D-Fructose [extracellular_0] ⇌ Pyruvate [cytosol_0] + D-fructose-1-phosphate [cytosol_0]. D-fructose transport via PEP:Pyr PTS, encoded by unknown gene and fig|1526.33.peg.1388 and fig|1526.33.peg.2282 and fig|1526.33.peg.2282 and fig|1526.33.peg.2282.
- Phosphoenolpyruvate [cytosol_0] + D-Mannitol [extracellular_0] ⇌ Pyruvate [cytosol_0] + D-mannitol-1-phosphate [cytosol_0]. mannitol transport via PEP:Pyr PTS, encoded by unknown genes and fig|1526.33.peg.1388 and unknown gene.
- Phosphoenolpyruvate [cytosol_0] + Maltose [extracellular_0] ⇌ Pyruvate [cytosol_0] + maltose-6-phosphate [cytosol_0]. maltose transport via PEP:Pyr PTS, encoded by unknown gene and fig|1526.33.peg.1388 and unknown genes.
- Phosphoenolpyruvate [cytosol_0] + Sucrose [extracellular_0] ⇌ Pyruvate [cytosol_0] + 6-Phosphosucrose [cytosol_0]. sucrose transport via PEP:Pyr PTS, encoded by unknown genes and fig|1526.33.peg.1388.
- Phosphoenolpyruvate [cytosol_0] + Dulcose [extracellular_0] ⇌ Pyruvate [cytosol_0] + Galactitol 1-phosphate [cytosol_0]. Galactitol transport via PEP:Pyr PTS, encoded by unknown gene and fig|1526.33.peg.1388 and unknown genes.
- Phosphoenolpyruvate [cytosol_0] + N-Acetyl-D-glucosamine [extracellular_0] ⇌ Pyruvate [cytosol_0] + N-Acetyl-D-glucosamine 6-phosphate [cytosol_0]. N-Acetyl-D-glucosamine transport via PEP:Pyr PTS, encoded by unknown genes and fig|1526.33.peg.1388.
- Phosphoenolpyruvate [cytosol_0] + Ursin [extracellular_0] ⇌ Pyruvate [cytosol_0] + Arbutin-6P [cytosol_0]. arbutin transport via PEP:Pyr PTS, encoded by unknown gene and fig|1526.33.peg.1388 and unknown genes.
- Phosphoenolpyruvate [cytosol_0] + Sorbitol [extracellular_0] ⇌ Pyruvate [cytosol_0] + Sorbitol 6-phosphate [cytosol_0]. D-sorbitol transport via PEP:Pyr PTS, encoded by unknown gene and fig|1526.33.peg.1388 and unknown genes.
- Phosphoenolpyruvate [cytosol_0] + D-Mannose [extracellular_0] ⇌ Pyruvate [cytosol_0] + D-mannose-6-phosphate [cytosol_0]. D-mannose transport via PEP:Pyr PTS, encoded by fig|1526.33.peg.405 or unknown genes and fig|1526.33.peg.1388 and unknown gene).
- D-Glucose [extracellular_0] + Phosphoenolpyruvate [cytosol_0] ⇌ Pyruvate [cytosol_0] + D-glucose-6-phosphate [cytosol_0]. D glucose transport via PEP Pyr PTS, encoded by unknown genes and fig|1526.33.peg.1388 and unknown gene.
- Phosphoenolpyruvate [cytosol_0] + TRHL [extracellular_0] ⇌ Pyruvate [cytosol_0] + Trehalose 6-phosphate [cytosol_0]. trehalose transport via PEP:Pyr PTS, encoded by unknown genes and fig|1526.33.peg.1388.
- L-Proline [extracellular_0] + Na+ [extracellular_0] ⇌ L-Proline [cytosol_0] + Na+ [cytosol_0]. Na plus Proline L symporter, encoded by fig|1526.33.peg.1815.
- H2O [cytosol_0] + ATP [cytosol_0] + Cd2+ [cytosol_0] → ADP [cytosol_0] + Phosphate [cytosol_0] + H+ [cytosol_0] + Cd2+ [extracellular_0]. Cadmium translocating P type ATPase (EC 3.6.3.3, 3.6.3.46, 3.A.3.-.-), encoded by fig|1526.33.peg.14 or fig|1526.33.peg.779 or fig|1526.33.peg.615.
- H2O [cytosol_0] → H2O [extracellular_0]. H2Ot5, encoded by unknown gene.
- L-Glutamate [extracellular_0] + Na+ [extracellular_0] ⇌ L-Glutamate [cytosol_0] + Na+ [cytosol_0]. Na plus glutamate symport, encoded by fig|1526.33.peg.1726 or fig|1526.33.peg.2301 or fig|1526.33.peg.549 or fig|1526.33.peg.321 or fig|1526.33.peg.1802 or fig|1526.33.peg.1570 or fig|1526.33.peg.2584.
- H+ [extracellular_0] + L-Leucine [extracellular_0] ⇌ H+ [cytosol_0] + L-Leucine [cytosol_0]. Branched chain amino acid:H+ symporter (Leucine), encoded by fig|1526.33.peg.2477.
- H+ [extracellular_0] + chromate [cytosol_0] ⇌ H+ [cytosol_0] + chromate [extracellular_0]. chromate transport out via proton antiport (EC 2.A.51.-.-), encoded by fig|1526.33.peg.1854.
- (R)-3-Hydroxybutanoate [extracellular_0] ⇌ (R)-3-Hydroxybutanoate [cytosol_0]. transport of (r)-3-hydroxybutanoate [extraorganism-cytosol](passive), encoded by fig|1526.33.peg.48.
- H2O [cytosol_0] + ATP [cytosol_0] + L-Methionine [extracellular_0] → ADP [cytosol_0] + Phosphate [cytosol_0] + L-Methionine [cytosol_0] + H+ [cytosol_0]. nonpolar amino acid transporting ATPase (EC 3.6.3.22), encoded by unknown gene and fig|1526.33.peg.1271 and fig|1526.33.peg.1272.
- H+ [extracellular_0] + Citrate [extracellular_0] ⇌ H+ [cytosol_0] + Citrate [cytosol_0]. Transport of citrate extracellular (EC 2.A.1.6.-), encoded by fig|1526.33.peg.2199.
- H2O [cytosol_0] + ATP [cytosol_0] + Zn2+ [extracellular_0] → ADP [cytosol_0] + Phosphate [cytosol_0] + Zn2+ [cytosol_0] + H+ [cytosol_0]. zinc transport via ABC system (EC 3.A.1.15.-, 7.2.2.s), encoded by unknown genes and fig|1526.33.peg.1805.
- H+ [extracellular_0] + L-Isoleucine [extracellular_0] ⇌ H+ [cytosol_0] + L-Isoleucine [cytosol_0]. Branched chain amino acid:H+ symporter (Isoleucine), encoded by fig|1526.33.peg.2477.
- H2O [cytosol_0] + ATP [cytosol_0] + D-Methionine [extracellular_0] → ADP [cytosol_0] + Phosphate [cytosol_0] + H+ [cytosol_0] + D-Methionine [cytosol_0]. D methionine transport via ABC system (EC 7.4.2.j), encoded by unknown gene and fig|1526.33.peg.1271 and fig|1526.33.peg.1272.
- L-Alanine [extracellular_0] + H+ [extracellular_0] ⇌ L-Alanine [cytosol_0] + H+ [cytosol_0]. L-alanine transport in via proton symport, encoded by fig|1526.33.peg.1748.
- H+ [extracellular_0] + D-Alanine [extracellular_0] ⇌ H+ [cytosol_0] + D-Alanine [cytosol_0]. D alanine transport via proton symport (EC 2.A.3.1.-), encoded by fig|1526.33.peg.1748.
- Glycine [extracellular_0] + Na+ [extracellular_0] ⇌ Glycine [cytosol_0] + Na+ [cytosol_0]. glycine reversible transport via sodium symport, encoded by fig|1526.33.peg.2169.
- H2O [cytosol_0] + ATP [cytosol_0] + fe3 [extracellular_0] → ADP [cytosol_0] + Phosphate [cytosol_0] + H+ [cytosol_0] + fe3 [cytosol_0]. ATP phosphohydrolase ferric ion transporting (EC 3.6.3.30, 7.2.2.e), encoded by unknown gene.
- H+ [cytosol_0] + Na+ [extracellular_0] ⇌ H+ [extracellular_0] + Na+ [cytosol_0]. Proton sodium antiport, encoded by fig|1526.33.peg.1250 or (fig|1526.33.peg.1250 and (fig|1526.33.peg.1062 or fig|1526.33.peg.544)).
- Co2+ [cytosol_0] ⇌ Co2+ [extracellular_0]. cobalt transport in/out via permease (no H+), encoded by fig|1526.33.peg.199.
- H2O [cytosol_0] + ATP [cytosol_0] + L-Methionine S-oxide [extracellular_0] → ADP [cytosol_0] + Phosphate [cytosol_0] + H+ [cytosol_0] + L-Methionine S-oxide [cytosol_0]. L-methionine S-oxide transport via ABC system, encoded by fig|1526.33.peg.1272 and fig|1526.33.peg.1271 and unknown gene.
- H2O [cytosol_0] + ATP [cytosol_0] + Hg2+ [cytosol_0] → ADP [cytosol_0] + Phosphate [cytosol_0] + H+ [cytosol_0] + Hg2+ [extracellular_0]. Mercury (Hg+2) ABC transporter, encoded by fig|1526.33.peg.779 or fig|1526.33.peg.14 or fig|1526.33.peg.615.
- Phosphate [extracellular_0] + 3 Na+ [extracellular_0] ⇌ Phosphate [cytosol_0] + 3 Na+ [cytosol_0]. phosphate transport inout via three Na plus symporter (EC 2.A.58.-.-), encoded by fig|1526.33.peg.804.
- H+ [extracellular_0] + HYXN [extracellular_0] ⇌ H+ [cytosol_0] + HYXN [cytosol_0]. Hypoxanthine ion-coupled transport, encoded by fig|1526.33.peg.789.
- Sulfate [extracellular_0] + H+ [extracellular_0] ⇌ Sulfate [cytosol_0] + H+ [cytosol_0]. sulfate transport in via proton symport (EC 2.A.53.-.-), encoded by fig|1526.33.peg.1796.
- H2O [cytosol_0] + ATP [cytosol_0] + BIOT [extracellular_0] → ADP [cytosol_0] + Phosphate [cytosol_0] + H+ [cytosol_0] + BIOT [cytosol_0]. Biotin ABC transporter, encoded by fig|1526.33.peg.2304.
- O2 [extracellular_0] ⇌ O2 [cytosol_0]. O2 transport via diffusion, encoded by unknown gene.
- H+ [extracellular_0] + L-Valine [extracellular_0] ⇌ H+ [cytosol_0] + L-Valine [cytosol_0]. L-valine transport in via proton symport, encoded by fig|1526.33.peg.2477.
- H+ [extracellular_0] + Uracil [extracellular_0] ⇌ H+ [cytosol_0] + Uracil [cytosol_0]. Uracil permease (EC 2.A.40.-.-), encoded by fig|1526.33.peg.925.
- H2O [cytosol_0] + ATP [cytosol_0] + Thiamin [extracellular_0] → ADP [cytosol_0] + Phosphate [cytosol_0] + H+ [cytosol_0] + Thiamin [cytosol_0]. thiamine transport via ABC system (EC 7.6.2.p), encoded by fig|1526.33.peg.858 and unknown genes.
- CO2 [extracellular_0] ⇌ CO2 [cytosol_0]. CO2 transporter via diffusion, encoded by unknown gene.
- K+ [extracellular_0] + H+ [cytosol_0] → K+ [cytosol_0] + H+ [extracellular_0]. potassium transport out via proton antiport (EC 2.A.37.-.-), encoded by unknown gene.
- H+ [extracellular_0] + L-Tyrosine [extracellular_0] → L-Tyrosine [cytosol_0] + H+ [cytosol_0]. TYRt6 (EC 2.A.3.1.-), encoded by unknown gene.
- H2O [cytosol_0] + ATP [cytosol_0] + Spermidine [extracellular_0] → Spermidine [cytosol_0] + H+ [cytosol_0] + Phosphate [cytosol_0] + ADP [cytosol_0]. spermidine transport via ABC system (EC 3.6.3.31), encoded by unknown gene.
- Lanosterol [extracellular_0] → Lanosterol [cytosol_0]. ATP-dependent permease AUS1, encoded by unknown gene.
- H+ [extracellular_0] + L-Phenylalanine [extracellular_0] → H+ [cytosol_0] + L-Phenylalanine [cytosol_0]. PHEt6 (EC 2.A.3.1.-), encoded by unknown gene.
- H+ [extracellular_0] + Mn2+ [extracellular_0] → Mn2+ [cytosol_0] + H+ [cytosol_0]. manganese transport in via proton symport (EC 2.A.55.-.-), encoded by unknown gene.
- CoA [extracellular_0] → CoA [cytosol_0]. CoA transporter, encoded by unknown gene.
- H+ [extracellular_0] + Folate [extracellular_0] → Folate [cytosol_0] + H+ [cytosol_0]. folate transport via proton simport, encoded by unknown gene.
- Oxidized glutathione [extracellular_0] → Oxidized glutathione [cytosol_0]. oxidized glutathione irreversible uniport, encoded by unknown gene.
- Cobinamide [extracellular_0] + ATP [cytosol_0] + H2O [cytosol_0] → ADP [cytosol_0] + Phosphate [cytosol_0] + H+ [cytosol_0] + Cobinamide [cytosol_0]. Cobinamide transport via ABC system (EC 7.6.2.g), encoded by unknown gene.
- H+ [extracellular_0] + ocdca [extracellular_0] → ocdca [cytosol_0] + H+ [cytosol_0]. Octadecanoate transport via proton symport, encoded by unknown gene.
- 2.8 H+ [extracellular_0] + 2-Demethylmenaquinol 8 [cytosol_0] + NAD [cytosol_0] → 3.8 H+ [cytosol_0] + 2-Demethylmenaquinone 8 [cytosol_0] + NADH [cytosol_0]. NADH dehydrogenase (demethylmenaquinone-8 & 2.8 protons) (EC 1.6.5.3), encoded by unknown gene.
- TTP [extracellular_0] → TTP [cytosol_0]. dTTP reversible uniport, encoded by unknown gene.
- H+ [cytosol_0] + Ca2+ [extracellular_0] → Ca2+ [cytosol_0] + H+ [extracellular_0]. calcium transport in/out via proton antiporter (EC 2.A.19.-.-), encoded by unknown gene.
- H+ [extracellular_0] + Riboflavin [extracellular_0] → H+ [cytosol_0] + Riboflavin [cytosol_0]. riboflavin transport in via proton symport, encoded by unknown gene.
- H+ [extracellular_0] + 4-Hydroxybenzoate [extracellular_0] → H+ [cytosol_0] + 4-Hydroxybenzoate [cytosol_0]. 4-Hydroxybenzoate transport via proton symport, encoded by unknown gene.
- ATP [cytosol_0] + H2O [cytosol_0] + meso-2,6-Diaminopimelate [extracellular_0] → ADP [cytosol_0] + Phosphate [cytosol_0] + H+ [cytosol_0] + meso-2,6-Diaminopimelate [cytosol_0]. M-diaminopimelic acid ABC transport (EC 7.4.2.-), encoded by unknown gene.
- Menaquinone 7 [extracellular_0] → Menaquinone 7 [cytosol_0]. Menaquinone transport, encoded by unknown gene.
- ATP [cytosol_0] + H2O [cytosol_0] + Heme [extracellular_0] → Heme [cytosol_0] + ADP [cytosol_0] + Phosphate [cytosol_0] + H+ [cytosol_0]. Heme transport via ABC system, encoded by unknown gene.
- Cl- [extracellular_0] → Cl- [cytosol_0]. chlorideion transport out via diffusion, encoded by unknown gene.
- H2O [cytosol_0] + ATP [cytosol_0] + Cu2+ [extracellular_0] → ADP [cytosol_0] + Phosphate [cytosol_0] + Cu2+ [cytosol_0] + H+ [cytosol_0]. Copper transport via ABC system, encoded by fig|1526.33.peg.14 or fig|1526.33.peg.779 or fig|1526.33.peg.615.
- H2O [cytosol_0] + ATP [cytosol_0] + Cu2+ [cytosol_0] → ADP [cytosol_0] + Phosphate [cytosol_0] + Cu2+ [extracellular_0] + H+ [cytosol_0]. Copper transporting ATPase (EC 3.6.3.-, 3.6.3.4, 3.A.3.-.-), encoded by fig|1526.33.peg.779 or fig|1526.33.peg.14 or fig|1526.33.peg.615.
- H2O [cytosol_0] + ATP [cytosol_0] + Mg [extracellular_0] → ADP [cytosol_0] + Phosphate [cytosol_0] + H+ [cytosol_0] + Mg [cytosol_0]. Mg2 plus importing ATPase (EC 3.6.3.2, 7.2.2.m), encoded by unknown gene.
- Mg [cytosol_0] ⇌ Mg [extracellular_0]. magnesium transport in/out via permease (no H+) (EC 1.A.35.-.-), encoded by fig|1526.33.peg.199.

Genes: fig|1526.33.peg.1840, fig|1526.33.peg.426, fig|1526.33.peg.498, fig|1526.33.peg.1271, fig|1526.33.peg.1272, fig|1526.33.peg.779, fig|1526.33.peg.14, fig|1526.33.peg.615, fig|1526.33.peg.1388, fig|1526.33.peg.1815, fig|1526.33.peg.2282, fig|1526.33.peg.1726, fig|1526.33.peg.2301, fig|1526.33.peg.549, fig|1526.33.peg.321, fig|1526.33.peg.1802, fig|1526.33.peg.1570, fig|1526.33.peg.2584, fig|1526.33.peg.2477, fig|1526.33.peg.1854, fig|1526.33.peg.48, fig|1526.33.peg.2199, fig|1526.33.peg.1805, fig|1526.33.peg.1748, fig|1526.33.peg.2169, fig|1526.33.peg.405, fig|1526.33.peg.1250, fig|1526.33.peg.1062, fig|1526.33.peg.544, fig|1526.33.peg.199, fig|1526.33.peg.804, fig|1526.33.peg.789, fig|1526.33.peg.1796, fig|1526.33.peg.2304, fig|1526.33.peg.925, fig|1526.33.peg.858